Cardiolipin Biosynthesis CL(a-13:0/i-16:0/i-19:0/i-21:0)[rac] (SMP0440138)

Organism: Homo sapiens
Category: Metabolite Pathway / Metabolic

Summary:
Cardiolipin (CL) is an important component of the inner mitochondrial membrane where it constitutes about 20% of the total lipid composition. It is essential for the optimal function of numerous enzymes that are involved in mitochondrial energy metabolism (Wikipedia). Cardiolipin biosynthesis occurs mainly in the mitochondria, but there also exists an alternative synthesis route for CDP-diacylglycerol that takes place in the endoplasmic reticulum. This second route may supplement this pathway. All membrane-localized enzymes are coloured dark green in the image. First, dihydroxyacetone phosphate (or glycerone phosphate) from glycolysis is used by the cytosolic enzyme glycerol-3-phosphate dehydrogenase [NAD(+)] to synthesize sn-glycerol 3-phosphate. Second, the mitochondrial outer membrane enzyme glycerol-3-phosphate acyltransferase esterifies an acyl-group to the sn-1 position of sn-glycerol 3-phosphate to form 1-acyl-sn-glycerol 3-phosphate (lysophosphatidic acid or LPA). Third, the enzyme 1-acyl-sn-glycerol-3-phosphate acyltransferase converts LPA into phosphatidic acid (PA or 1,2-diacyl-sn-glycerol 3-phosphate) by esterifying an acyl-group to the sn-2 position of the glycerol backbone. PA is then transferred to the inner mitochondrial membrane to continue cardiolipin synthesis. Fourth, magnesium-dependent phosphatidate cytidylyltransferase catalyzes the conversion of PA into CDP-diacylglycerol. Fifth, CDP-diacylglycerol--glycerol-3-phosphate 3-phosphatidyltransferase synthesizes phosphatidylglycerophosphate (PGP). Sixth, phosphatidylglycerophosphatase and protein-tyrosine phosphatase dephosphorylates PGP to form phosphatidylglycerol (PG). Last, cardiolipin synthase catalyzes the synthesis of cardiolipin by transferring a phosphatidyl group from a second CDP-diacylglycerol to PG. It requires a divalent metal cation cofactor.

References:
PMID 16678169, PMID 21173190, PMID 22409430, PMID 16460752, PMID 24549054, PMID 7772607, PMID 14702039, PMID 17974005